A KEGG organism pathway
Organism: Erwinia amylovora CFBP1430 (Prokaryotes > Bacteria > Enterobacteria > Erwinia)
The steps and any description are KEGG's general ones. This genome's genes are matched to them by orthology.

## Reactions
  Trinitrotoluene => 4-Hydroxylamino-2,6-dinitrotoluene. Trinitrotoluene + 2 NADPH + 2 H+ <=> 4-Hydroxylamino-2,6-dinitrotoluene + 2 NADP+ + H2O (R08014, EC 1.-.-.-). Catalysed by nitroreductase: mdaA (EAMY_1303); N-ethylmaleimide reductase: nemA3 (EAMY_3248), nemA1 (EAMY_1694).
  Trinitrotoluene => 4-Hydroxylamino-2,6-dinitrotoluene. Trinitrotoluene + 2 NADH + 2 H+ <=> 4-Hydroxylamino-2,6-dinitrotoluene + 2 NAD+ + H2O (R08017, EC 1.-.-.-). Catalysed by nitroreductase: mdaA; N-ethylmaleimide reductase: nemA3, nemA1.
  Trinitrotoluene => 2-Hydroxylamino-4,6-dinitrotoluene. Trinitrotoluene + 2 NADH + 2 H+ <=> 2-Hydroxylamino-4,6-dinitrotoluene + 2 NAD+ + H2O (R08042, EC 1.-.-.-). Catalysed by nitroreductase: mdaA; N-ethylmaleimide reductase: nemA3, nemA1.

The pathway described above: Nitrotoluene degradation - Erwinia amylovora CFBP1430
KEGG pathway eam00633
Class: Metabolism > Xenobiotics biodegradation and metabolism
